blankName (QuantitativeBiology/ai-hackathon-humangem): Pool reactions (part 2 of 2)
Organism: Homo sapiens
48 reactions and 11 genes.

- 0.0005 1-acylglycerol-3P-10,13,16,19-doco + 0.0005 1-acylglycerol-3P-10,13,16-docosa + 0.0005 1-acylglycerol-3P-10-heptade + 0.0005 1-acylglycerol-3P-11,14,17-eico + 0.0005 1-acylglycerol-3P-11,14-eicosa + 0.0005 1-acylglycerol-3P-11-docose + 0.0005 1-acylglycerol-3P-11-eico + 0.0005 1-acylglycerol-3P-12,15,18,21-tetra + 0.0005 1-acylglycerol-3P-13,16,19-doco + 0.0005 1-acylglycerol-3P-13,16-docosa + 0.0005 1-acylglycerol-3P-13-docose + 0.0005 1-acylglycerol-3P-13-eicose + 0.0005 1-acylglycerol-3P-13-octade + 0.0005 1-acylglycerol-3P-15-tetra + 0.0931 1-acylglycerol-3P-4,7,10,13,16,19-doco + 0.0055 1-acylglycerol-3P-4,7,10,13,16-docosa + 0.0286 1-acylglycerol-3P-5,8,11,14,17-eico + 0.0005 1-acylglycerol-3P-5,8,11-eico + 0.0005 1-acylglycerol-3P-5-tetrade + 0.0005 1-acylglycerol-3P-6,9,12,15,18,21-tetra + 0.0005 1-acylglycerol-3P-6,9,12,15,18-tetraco + 0.0025 1-acylglycerol-3P-6,9,12,15-octa + 0.0005 1-acylglycerol-3P-6,9-octa + 0.0329 1-acylglycerol-3P-7,10,13,16,19-docosa + 0.0043 1-acylglycerol-3P-7,10,13,16-docosa + 0.0058 1-acylglycerol-3P-7-hexade + 0.0005 1-acylglycerol-3P-7-octade + 0.0005 1-acylglycerol-3P-7-tetrade + 0.0174 1-acylglycerol-3P-8,11,14,17-eico + 0.0005 1-acylglycerol-3P-8,11-eico + 0.0005 1-acylglycerol-3P-9,12,15,18,21-tetra + 0.0005 1-acylglycerol-3P-9,12,15,18-tetraco + 0.0005 1-acylglycerol-3P-9-eicose + 0.0005 1-acylglycerol-3P-9-heptade + 0.0005 1-acylglycerol-3P-9-octade + 0.0005 1-acylglycerol-3P-9-tetrade + 0.2005 1-acylglycerol-3P-arach + 0.0131 1-acylglycerol-3P-cis-vac + 0.0089 1-acylglycerol-3P-dihomo-gamma + 0.0005 1-acylglycerol-3P-docosa + 0.0005 1-acylglycerol-3P-eico + 0.0011 1-acylglycerol-3P-gamma-lin + 0.0005 1-acylglycerol-3P-heneico + 0.0005 1-acylglycerol-3P-heptade + 0.0005 1-acylglycerol-3P-hexacosa + 0.0005 1-acylglycerol-3P-hexecose + 0.0005 1-acylglycerol-3P-laur + 0.0177 1-acylglycerol-3P-lin + 0.0035 1-acylglycerol-3P-linolen + 0.0055 1-acylglycerol-3P-myrist + 0.0005 1-acylglycerol-3P-nanode + 0.0323 1-acylglycerol-3P-ol + 0.0337 1-acylglycerol-3P-palm + 0.0005 1-acylglycerol-3P-palmn + 0.0005 1-acylglycerol-3P-pentade + 0.4731 1-acylglycerol-3P-stea + 0.0005 1-acylglycerol-3P-tetraco + 0.0005 1-acylglycerol-3P-trico + 0.0005 1-acylglycerol-3P-tridec => 1-acylglycerol-3P-LD-PS pool (liver tissue) in the cytosol. MAR00558, no gene assigned. PMID 16137926.
- 0.0005 1-acylglycerol-3P-10,13,16,19-doco + 0.0005 1-acylglycerol-3P-10,13,16-docosa + 0.0005 1-acylglycerol-3P-10-heptade + 0.0005 1-acylglycerol-3P-11,14,17-eico + 0.0005 1-acylglycerol-3P-11,14-eicosa + 0.0005 1-acylglycerol-3P-11-docose + 0.0005 1-acylglycerol-3P-11-eico + 0.0005 1-acylglycerol-3P-12,15,18,21-tetra + 0.0005 1-acylglycerol-3P-13,16,19-doco + 0.0005 1-acylglycerol-3P-13,16-docosa + 0.0005 1-acylglycerol-3P-13-docose + 0.0005 1-acylglycerol-3P-13-eicose + 0.0005 1-acylglycerol-3P-13-octade + 0.0005 1-acylglycerol-3P-15-tetra + 0.0269 1-acylglycerol-3P-4,7,10,13,16,19-doco + 0.0124 1-acylglycerol-3P-4,7,10,13,16-docosa + 0.0043 1-acylglycerol-3P-5,8,11,14,17-eico + 0.0005 1-acylglycerol-3P-5,8,11-eico + 0.0005 1-acylglycerol-3P-5-tetrade + 0.0005 1-acylglycerol-3P-6,9,12,15,18,21-tetra + 0.0005 1-acylglycerol-3P-6,9,12,15,18-tetraco + 0.0027 1-acylglycerol-3P-6,9,12,15-octa + 0.0005 1-acylglycerol-3P-6,9-octa + 0.0101 1-acylglycerol-3P-7,10,13,16,19-docosa + 0.0031 1-acylglycerol-3P-7,10,13,16-docosa + 0.0053 1-acylglycerol-3P-7-hexade + 0.0005 1-acylglycerol-3P-7-octade + 0.0005 1-acylglycerol-3P-7-tetrade + 0.0179 1-acylglycerol-3P-8,11,14,17-eico + 0.0005 1-acylglycerol-3P-8,11-eico + 0.0005 1-acylglycerol-3P-9,12,15,18,21-tetra + 0.0005 1-acylglycerol-3P-9,12,15,18-tetraco + 0.0005 1-acylglycerol-3P-9-eicose + 0.0005 1-acylglycerol-3P-9-heptade + 0.0005 1-acylglycerol-3P-9-octade + 0.0005 1-acylglycerol-3P-9-tetrade + 0.2118 1-acylglycerol-3P-arach + 0.0266 1-acylglycerol-3P-cis-vac + 0.0228 1-acylglycerol-3P-dihomo-gamma + 0.0005 1-acylglycerol-3P-docosa + 0.0005 1-acylglycerol-3P-eico + 0.0012 1-acylglycerol-3P-gamma-lin + 0.0005 1-acylglycerol-3P-heneico + 0.0005 1-acylglycerol-3P-heptade + 0.0005 1-acylglycerol-3P-hexacosa + 0.0005 1-acylglycerol-3P-hexecose + 0.0005 1-acylglycerol-3P-laur + 0.0678 1-acylglycerol-3P-lin + 0.0019 1-acylglycerol-3P-linolen + 0.0056 1-acylglycerol-3P-myrist + 0.0005 1-acylglycerol-3P-nanode + 0.136 1-acylglycerol-3P-ol + 0.0678 1-acylglycerol-3P-palm + 0.0005 1-acylglycerol-3P-palmn + 0.0005 1-acylglycerol-3P-pentade + 0.3553 1-acylglycerol-3P-stea + 0.0005 1-acylglycerol-3P-tetraco + 0.0005 1-acylglycerol-3P-trico + 0.0005 1-acylglycerol-3P-tridec => 1-acylglycerol-3P-LD-PI pool (liver tissue) in the cytosol. MAR00559, no gene assigned. PMID 16137927.
- 0.002 1-acylglycerol-3P-10,13,16,19-doco + 0.002 1-acylglycerol-3P-10,13,16-docosa + 0.002 1-acylglycerol-3P-10-heptade + 0.002 1-acylglycerol-3P-11,14,17-eico + 0.002 1-acylglycerol-3P-11,14-eicosa + 0.002 1-acylglycerol-3P-11-docose + 0.002 1-acylglycerol-3P-11-eico + 0.002 1-acylglycerol-3P-12,15,18,21-tetra + 0.002 1-acylglycerol-3P-13,16,19-doco + 0.002 1-acylglycerol-3P-13,16-docosa + 0.002 1-acylglycerol-3P-13-docose + 0.002 1-acylglycerol-3P-13-eicose + 0.002 1-acylglycerol-3P-13-octade + 0.002 1-acylglycerol-3P-15-tetra + 0.003 1-acylglycerol-3P-4,7,10,13,16,19-doco + 0.002 1-acylglycerol-3P-4,7,10,13,16-docosa + 0.0068 1-acylglycerol-3P-5,8,11,14,17-eico + 0.002 1-acylglycerol-3P-5,8,11-eico + 0.002 1-acylglycerol-3P-5-tetrade + 0.002 1-acylglycerol-3P-6,9,12,15,18,21-tetra + 0.002 1-acylglycerol-3P-6,9,12,15,18-tetraco + 0.002 1-acylglycerol-3P-6,9,12,15-octa + 0.002 1-acylglycerol-3P-6,9-octa + 0.002 1-acylglycerol-3P-7,10,13,16,19-docosa + 0.002 1-acylglycerol-3P-7,10,13,16-docosa + 0.0358 1-acylglycerol-3P-7-hexade + 0.002 1-acylglycerol-3P-7-octade + 0.002 1-acylglycerol-3P-7-tetrade + 0.002 1-acylglycerol-3P-8,11,14,17-eico + 0.002 1-acylglycerol-3P-8,11-eico + 0.002 1-acylglycerol-3P-9,12,15,18,21-tetra + 0.002 1-acylglycerol-3P-9,12,15,18-tetraco + 0.002 1-acylglycerol-3P-9-eicose + 0.002 1-acylglycerol-3P-9-heptade + 0.002 1-acylglycerol-3P-9-octade + 0.002 1-acylglycerol-3P-9-tetrade + 0.0136 1-acylglycerol-3P-arach + 0.0453 1-acylglycerol-3P-cis-vac + 0.002 1-acylglycerol-3P-dihomo-gamma + 0.002 1-acylglycerol-3P-docosa + 0.002 1-acylglycerol-3P-eico + 0.002 1-acylglycerol-3P-gamma-lin + 0.002 1-acylglycerol-3P-heneico + 0.002 1-acylglycerol-3P-heptade + 0.002 1-acylglycerol-3P-hexacosa + 0.002 1-acylglycerol-3P-hexecose + 0.002 1-acylglycerol-3P-laur + 0.025 1-acylglycerol-3P-lin + 0.0075 1-acylglycerol-3P-linolen + 0.011 1-acylglycerol-3P-myrist + 0.002 1-acylglycerol-3P-nanode + 0.061 1-acylglycerol-3P-ol + 0.557 1-acylglycerol-3P-palm + 0.002 1-acylglycerol-3P-palmn + 0.002 1-acylglycerol-3P-pentade + 0.138 1-acylglycerol-3P-stea + 0.002 1-acylglycerol-3P-tetraco + 0.002 1-acylglycerol-3P-trico + 0.002 1-acylglycerol-3P-tridec => 1-acylglycerol-3P-LD-SM pool (liver tissue) in the cytosol. MAR00560, no gene assigned. PMID 16137928.
- 0.0001 1-acylglycerol-3P-10,13,16,19-doco + 0.0001 1-acylglycerol-3P-10,13,16-docosa + 0.0001 1-acylglycerol-3P-10-heptade + 0.0001 1-acylglycerol-3P-11,14,17-eico + 0.0001 1-acylglycerol-3P-11,14-eicosa + 0.0001 1-acylglycerol-3P-11-docose + 0.0001 1-acylglycerol-3P-11-eico + 0.0001 1-acylglycerol-3P-12,15,18,21-tetra + 0.0001 1-acylglycerol-3P-13,16,19-doco + 0.0001 1-acylglycerol-3P-13,16-docosa + 0.0001 1-acylglycerol-3P-13-docose + 0.0001 1-acylglycerol-3P-13-eicose + 0.0001 1-acylglycerol-3P-13-octade + 0.0001 1-acylglycerol-3P-15-tetra + 0.0081 1-acylglycerol-3P-4,7,10,13,16,19-doco + 0.0016 1-acylglycerol-3P-4,7,10,13,16-docosa + 0.0003 1-acylglycerol-3P-5,8,11,14,17-eico + 0.0001 1-acylglycerol-3P-5,8,11-eico + 0.0001 1-acylglycerol-3P-5-tetrade + 0.0001 1-acylglycerol-3P-6,9,12,15,18,21-tetra + 0.0001 1-acylglycerol-3P-6,9,12,15,18-tetraco + 0.0025 1-acylglycerol-3P-6,9,12,15-octa + 0.0001 1-acylglycerol-3P-6,9-octa + 0.0018 1-acylglycerol-3P-7,10,13,16,19-docosa + 0.0032 1-acylglycerol-3P-7,10,13,16-docosa + 0.0229 1-acylglycerol-3P-7-hexade + 0.0001 1-acylglycerol-3P-7-octade + 0.0001 1-acylglycerol-3P-7-tetrade + 0.0001 1-acylglycerol-3P-8,11,14,17-eico + 0.0001 1-acylglycerol-3P-8,11-eico + 0.0001 1-acylglycerol-3P-9,12,15,18,21-tetra + 0.0001 1-acylglycerol-3P-9,12,15,18-tetraco + 0.0001 1-acylglycerol-3P-9-eicose + 0.0001 1-acylglycerol-3P-9-heptade + 0.0001 1-acylglycerol-3P-9-octade + 0.0001 1-acylglycerol-3P-9-tetrade + 0.0521 1-acylglycerol-3P-arach + 0.0217 1-acylglycerol-3P-cis-vac + 0.0023 1-acylglycerol-3P-dihomo-gamma + 0.0001 1-acylglycerol-3P-docosa + 0.0001 1-acylglycerol-3P-eico + 0.003 1-acylglycerol-3P-gamma-lin + 0.0001 1-acylglycerol-3P-heneico + 0.0001 1-acylglycerol-3P-heptade + 0.0001 1-acylglycerol-3P-hexacosa + 0.0001 1-acylglycerol-3P-hexecose + 0.0001 1-acylglycerol-3P-laur + 0.281 1-acylglycerol-3P-lin + 0.0119 1-acylglycerol-3P-linolen + 0.0024 1-acylglycerol-3P-myrist + 0.0001 1-acylglycerol-3P-nanode + 0.4226 1-acylglycerol-3P-ol + 0.12 1-acylglycerol-3P-palm + 0.0001 1-acylglycerol-3P-palmn + 0.0001 1-acylglycerol-3P-pentade + 0.0384 1-acylglycerol-3P-stea + 0.0001 1-acylglycerol-3P-tetraco + 0.0001 1-acylglycerol-3P-trico + 0.0001 1-acylglycerol-3P-tridec => 1-acylglycerol-3P-bile-PC pool in the cytosol. MAR00561, no gene assigned. PMID 3111757.
- acyl-CoA pool <=> 0.0004 (10Z)-heptadecenoyl-CoA + 0.0004 (11Z)-docosenoyl-CoA + 0.0004 (11Z)-eicosenoyl-CoA + 0.0004 (11Z,14Z)-eicosadienoyl-CoA + 0.0004 (11Z,14Z,17Z)-eicosatrienoyl-CoA + 0.0004 (13Z)-docosenoyl-CoA + 0.0004 (13Z)-eicosenoyl-CoA + 0.0004 (13Z)-octadecenoyl-CoA + 0.0004 (13Z,16Z)-docosadienoyl-CoA + 0.0004 (15Z)-tetracosenoyl-CoA + 0.0038 (4Z,7Z,10Z,13Z,16Z)-docosapentaenoyl-CoA + 0.0278 (4Z,7Z,10Z,13Z,16Z,19Z)-docosahexaenoyl-CoA + 0.0004 (5Z,8Z,11Z)-eicosatrienoyl-CoA + 0.0116 (5Z,8Z,11Z,14Z,17Z)-eicosapentaenoyl-CoA + 0.0004 (6Z,9Z)-octadecadienoyl-CoA + 0.0025 (6Z,9Z,12Z,15Z)-octadecatetraenoyl-CoA + 0.0004 (6Z,9Z,12Z,15Z,18Z)-tetracosapentaenoyl-CoA + 0.0004 (6Z,9Z,12Z,15Z,18Z,21Z)-tetracosahexaenoyl-CoA + 0.0004 (7Z)-octadecenoyl-CoA + 0.0004 (7Z)-tetradecenoyl-CoA + 0.0014 (7Z,10Z,13Z,16Z)-docosatetraenoyl-CoA + 0.0059 (7Z,10Z,13Z,16Z,19Z)-docosapentaenoyl-CoA + 0.0004 (8Z,11Z)-eicosadienoyl-CoA + 0.0115 (8Z,11Z,14Z,17Z)-eicosatetraenoyl-CoA + 0.0004 (9E)-octadecenoyl-CoA + 0.0004 (9E)-tetradecenoyl-CoA + 0.0004 (9Z,12Z,15Z,18Z)-tetracosatetraenoyl-CoA + 0.0004 (9Z,12Z,15Z,18Z,21Z)-tetracosapentaenoyl-CoA + 0.0004 10,13,16,19-docosatetraenoyl-CoA + 0.0004 10,13,16-docosatrienoyl-CoA + 0.0004 12,15,18,21-tetracosatetraenoyl-CoA + 0.0004 13,16,19-docosatrienoyl-CoA + 0.0004 5-tetradecenoyl-CoA + 0.0004 7-hexadecenoyl-CoA + 0.0004 9-eicosenoyl-CoA + 0.0004 9-heptadecenoyl-CoA + 0.1083 arachidonyl-CoA + 0.025 cis-vaccenoyl-CoA + 0.0215 dihomo-gamma-linolenoyl-CoA + 0.0004 docosanoyl-CoA + 0.0004 eicosanoyl-CoA + 0.0029 gamma-linolenoyl-CoA + 0.0004 heneicosanoyl-CoA + 0.0004 heptadecanoyl-CoA + 0.0004 hexacosanoyl-CoA + 0.0004 hexacosenoyl-CoA + 0.0004 lauroyl-CoA + 0.0084 linolenoyl-CoA + 0.1915 linoleoyl-CoA + 0.0133 myristoyl-CoA + 0.0004 nonadecanoyl-CoA + 0.1545 oleoyl-CoA + 0.0219 palmitoleoyl-CoA + 0.222 palmitoyl-CoA + 0.0004 pentadecanoyl-CoA + 0.1498 stearoyl-CoA + 0.0004 tetracosanoyl-CoA + 0.0004 tricosanoyl-CoA + 0.0004 tridecanoyl-CoA in the cytosol. acyl-CoA pool formation and breakdown, no gene assigned.
- 0.0001 (10Z)-heptadecenoyl-CoA + 0.0001 (11Z)-docosenoyl-CoA + 0.0001 (11Z)-eicosenoyl-CoA + 0.0001 (11Z,14Z)-eicosadienoyl-CoA + 0.0001 (11Z,14Z,17Z)-eicosatrienoyl-CoA + 0.0001 (13Z)-docosenoyl-CoA + 0.0001 (13Z)-eicosenoyl-CoA + 0.0001 (13Z)-octadecenoyl-CoA + 0.0001 (13Z,16Z)-docosadienoyl-CoA + 0.0001 (15Z)-tetracosenoyl-CoA + 0.0008 (4Z,7Z,10Z,13Z,16Z)-docosapentaenoyl-CoA + 0.0268 (4Z,7Z,10Z,13Z,16Z,19Z)-docosahexaenoyl-CoA + 0.0001 (5Z,8Z,11Z)-eicosatrienoyl-CoA + 0.0068 (5Z,8Z,11Z,14Z,17Z)-eicosapentaenoyl-CoA + 0.0001 (6Z,9Z)-octadecadienoyl-CoA + 0.0024 (6Z,9Z,12Z,15Z)-octadecatetraenoyl-CoA + 0.0001 (6Z,9Z,12Z,15Z,18Z)-tetracosapentaenoyl-CoA + 0.0001 (6Z,9Z,12Z,15Z,18Z,21Z)-tetracosahexaenoyl-CoA + 0.0001 (7Z)-octadecenoyl-CoA + 0.0001 (7Z)-tetradecenoyl-CoA + 0.0008 (7Z,10Z,13Z,16Z)-docosatetraenoyl-CoA + 0.0053 (7Z,10Z,13Z,16Z,19Z)-docosapentaenoyl-CoA + 0.0001 (8Z,11Z)-eicosadienoyl-CoA + 0.0001 (8Z,11Z,14Z,17Z)-eicosatetraenoyl-CoA + 0.0001 (9E)-octadecenoyl-CoA + 0.0001 (9E)-tetradecenoyl-CoA + 0.0001 (9Z,12Z,15Z,18Z)-tetracosatetraenoyl-CoA + 0.0001 (9Z,12Z,15Z,18Z,21Z)-tetracosapentaenoyl-CoA + 0.0001 10,13,16,19-docosatetraenoyl-CoA + 0.0001 10,13,16-docosatrienoyl-CoA + 0.0001 12,15,18,21-tetracosatetraenoyl-CoA + 0.0001 13,16,19-docosatrienoyl-CoA + 0.0001 5-tetradecenoyl-CoA + 0.0288 7-hexadecenoyl-CoA + 0.0001 9-eicosenoyl-CoA + 0.0001 9-heptadecenoyl-CoA + 0.0544 arachidonyl-CoA + 0.0241 cis-vaccenoyl-CoA + 0.0091 dihomo-gamma-linolenoyl-CoA + 0.0001 docosanoyl-CoA + 0.0001 eicosanoyl-CoA + 0.0048 gamma-linolenoyl-CoA + 0.0001 heneicosanoyl-CoA + 0.0001 heptadecanoyl-CoA + 0.0001 hexacosanoyl-CoA + 0.0001 hexacosenoyl-CoA + 0.0001 lauroyl-CoA + 0.0031 linolenoyl-CoA + 0.16 linoleoyl-CoA + 0.0174 myristoyl-CoA + 0.0001 nonadecanoyl-CoA + 0.2632 oleoyl-CoA + 0.0001 palmitoleoyl-CoA + 0.27 palmitoyl-CoA + 0.0001 pentadecanoyl-CoA + 0.118 stearoyl-CoA + 0.0001 tetracosanoyl-CoA + 0.0001 tricosanoyl-CoA + 0.0001 tridecanoyl-CoA => acyl-CoA-CL pool (liver tissue) in the cytosol. MAR00545, no gene assigned. PMID 1550861.
- 0.0001 (10Z)-heptadecenoyl-CoA + 0.0001 (11Z)-docosenoyl-CoA + 0.0001 (11Z)-eicosenoyl-CoA + 0.0001 (11Z,14Z)-eicosadienoyl-CoA + 0.0001 (11Z,14Z,17Z)-eicosatrienoyl-CoA + 0.0001 (13Z)-docosenoyl-CoA + 0.0001 (13Z)-eicosenoyl-CoA + 0.0001 (13Z)-octadecenoyl-CoA + 0.0001 (13Z,16Z)-docosadienoyl-CoA + 0.0001 (15Z)-tetracosenoyl-CoA + 0.0016 (4Z,7Z,10Z,13Z,16Z)-docosapentaenoyl-CoA + 0.0081 (4Z,7Z,10Z,13Z,16Z,19Z)-docosahexaenoyl-CoA + 0.0001 (5Z,8Z,11Z)-eicosatrienoyl-CoA + 0.0003 (5Z,8Z,11Z,14Z,17Z)-eicosapentaenoyl-CoA + 0.0001 (6Z,9Z)-octadecadienoyl-CoA + 0.0025 (6Z,9Z,12Z,15Z)-octadecatetraenoyl-CoA + 0.0001 (6Z,9Z,12Z,15Z,18Z)-tetracosapentaenoyl-CoA + 0.0001 (6Z,9Z,12Z,15Z,18Z,21Z)-tetracosahexaenoyl-CoA + 0.0001 (7Z)-octadecenoyl-CoA + 0.0001 (7Z)-tetradecenoyl-CoA + 0.0032 (7Z,10Z,13Z,16Z)-docosatetraenoyl-CoA + 0.0018 (7Z,10Z,13Z,16Z,19Z)-docosapentaenoyl-CoA + 0.0001 (8Z,11Z)-eicosadienoyl-CoA + 0.0001 (8Z,11Z,14Z,17Z)-eicosatetraenoyl-CoA + 0.0001 (9E)-octadecenoyl-CoA + 0.0001 (9E)-tetradecenoyl-CoA + 0.0001 (9Z,12Z,15Z,18Z)-tetracosatetraenoyl-CoA + 0.0001 (9Z,12Z,15Z,18Z,21Z)-tetracosapentaenoyl-CoA + 0.0001 10,13,16,19-docosatetraenoyl-CoA + 0.0001 10,13,16-docosatrienoyl-CoA + 0.0001 12,15,18,21-tetracosatetraenoyl-CoA + 0.0001 13,16,19-docosatrienoyl-CoA + 0.0001 5-tetradecenoyl-CoA + 0.0229 7-hexadecenoyl-CoA + 0.0001 9-eicosenoyl-CoA + 0.0001 9-heptadecenoyl-CoA + 0.0521 arachidonyl-CoA + 0.0217 cis-vaccenoyl-CoA + 0.0023 dihomo-gamma-linolenoyl-CoA + 0.0001 docosanoyl-CoA + 0.0001 eicosanoyl-CoA + 0.003 gamma-linolenoyl-CoA + 0.0001 heneicosanoyl-CoA + 0.0001 heptadecanoyl-CoA + 0.0001 hexacosanoyl-CoA + 0.0001 hexacosenoyl-CoA + 0.0001 lauroyl-CoA + 0.0119 linolenoyl-CoA + 0.281 linoleoyl-CoA + 0.0024 myristoyl-CoA + 0.0001 nonadecanoyl-CoA + 0.4226 oleoyl-CoA + 0.0001 palmitoleoyl-CoA + 0.12 palmitoyl-CoA + 0.0001 pentadecanoyl-CoA + 0.0384 stearoyl-CoA + 0.0001 tetracosanoyl-CoA + 0.0001 tricosanoyl-CoA + 0.0001 tridecanoyl-CoA => acyl-CoA-LD-TG2 pool (liver tissue) in the cytosol. MAR00546, no gene assigned. PMID 16137923.
- 0.0001 (10Z)-heptadecenoyl-CoA + 0.0001 (11Z)-docosenoyl-CoA + 0.0001 (11Z)-eicosenoyl-CoA + 0.0001 (11Z,14Z)-eicosadienoyl-CoA + 0.0001 (11Z,14Z,17Z)-eicosatrienoyl-CoA + 0.0001 (13Z)-docosenoyl-CoA + 0.0001 (13Z)-eicosenoyl-CoA + 0.0001 (13Z)-octadecenoyl-CoA + 0.0001 (13Z,16Z)-docosadienoyl-CoA + 0.0001 (15Z)-tetracosenoyl-CoA + 0.0011 (4Z,7Z,10Z,13Z,16Z)-docosapentaenoyl-CoA + 0.0221 (4Z,7Z,10Z,13Z,16Z,19Z)-docosahexaenoyl-CoA + 0.0001 (5Z,8Z,11Z)-eicosatrienoyl-CoA + 0.0035 (5Z,8Z,11Z,14Z,17Z)-eicosapentaenoyl-CoA + 0.0001 (6Z,9Z)-octadecadienoyl-CoA + 0.0026 (6Z,9Z,12Z,15Z)-octadecatetraenoyl-CoA + 0.0001 (6Z,9Z,12Z,15Z,18Z)-tetracosapentaenoyl-CoA + 0.0001 (6Z,9Z,12Z,15Z,18Z,21Z)-tetracosahexaenoyl-CoA + 0.0001 (7Z)-octadecenoyl-CoA + 0.0001 (7Z)-tetradecenoyl-CoA + 0.0022 (7Z,10Z,13Z,16Z)-docosatetraenoyl-CoA + 0.0038 (7Z,10Z,13Z,16Z,19Z)-docosapentaenoyl-CoA + 0.0001 (8Z,11Z)-eicosadienoyl-CoA + 0.0001 (8Z,11Z,14Z,17Z)-eicosatetraenoyl-CoA + 0.0001 (9E)-octadecenoyl-CoA + 0.0001 (9E)-tetradecenoyl-CoA + 0.0001 (9Z,12Z,15Z,18Z)-tetracosatetraenoyl-CoA + 0.0001 (9Z,12Z,15Z,18Z,21Z)-tetracosapentaenoyl-CoA + 0.0001 10,13,16,19-docosatetraenoyl-CoA + 0.0001 10,13,16-docosatrienoyl-CoA + 0.0001 12,15,18,21-tetracosatetraenoyl-CoA + 0.0001 13,16,19-docosatrienoyl-CoA + 0.0001 5-tetradecenoyl-CoA + 0.014 7-hexadecenoyl-CoA + 0.0001 9-eicosenoyl-CoA + 0.0001 9-heptadecenoyl-CoA + 0.0264 arachidonyl-CoA + 0.0194 cis-vaccenoyl-CoA + 0.0141 dihomo-gamma-linolenoyl-CoA + 0.0001 docosanoyl-CoA + 0.0001 eicosanoyl-CoA + 0.0081 gamma-linolenoyl-CoA + 0.0001 heneicosanoyl-CoA + 0.0001 heptadecanoyl-CoA + 0.0001 hexacosanoyl-CoA + 0.0001 hexacosenoyl-CoA + 0.0001 lauroyl-CoA + 0.0023 linolenoyl-CoA + 0.278 linoleoyl-CoA + 0.003 myristoyl-CoA + 0.0001 nonadecanoyl-CoA + 0.4519 oleoyl-CoA + 0.0001 palmitoleoyl-CoA + 0.0849 palmitoyl-CoA + 0.0001 pentadecanoyl-CoA + 0.0584 stearoyl-CoA + 0.0001 tetracosanoyl-CoA + 0.0001 tricosanoyl-CoA + 0.0001 tridecanoyl-CoA => acyl-CoA-LD-TG3 pool (liver tissue) in the cytosol. MAR00547, no gene assigned. PMID 16137924.
- 0.0005 (10Z)-heptadecenoyl-CoA + 0.0005 (11Z)-docosenoyl-CoA + 0.0005 (11Z)-eicosenoyl-CoA + 0.0005 (11Z,14Z)-eicosadienoyl-CoA + 0.0005 (11Z,14Z,17Z)-eicosatrienoyl-CoA + 0.0005 (13Z)-docosenoyl-CoA + 0.0005 (13Z)-eicosenoyl-CoA + 0.0005 (13Z)-octadecenoyl-CoA + 0.0005 (13Z,16Z)-docosadienoyl-CoA + 0.0005 (15Z)-tetracosenoyl-CoA + 0.0039 (4Z,7Z,10Z,13Z,16Z)-docosapentaenoyl-CoA + 0.0252 (4Z,7Z,10Z,13Z,16Z,19Z)-docosahexaenoyl-CoA + 0.0005 (5Z,8Z,11Z)-eicosatrienoyl-CoA + 0.0109 (5Z,8Z,11Z,14Z,17Z)-eicosapentaenoyl-CoA + 0.0005 (6Z,9Z)-octadecadienoyl-CoA + 0.0026 (6Z,9Z,12Z,15Z)-octadecatetraenoyl-CoA + 0.0005 (6Z,9Z,12Z,15Z,18Z)-tetracosapentaenoyl-CoA + 0.0005 (6Z,9Z,12Z,15Z,18Z,21Z)-tetracosahexaenoyl-CoA + 0.0005 (7Z)-octadecenoyl-CoA + 0.0005 (7Z)-tetradecenoyl-CoA + 0.0011 (7Z,10Z,13Z,16Z)-docosatetraenoyl-CoA + 0.0056 (7Z,10Z,13Z,16Z,19Z)-docosapentaenoyl-CoA + 0.0005 (8Z,11Z)-eicosadienoyl-CoA + 0.0178 (8Z,11Z,14Z,17Z)-eicosatetraenoyl-CoA + 0.0005 (9E)-octadecenoyl-CoA + 0.0005 (9E)-tetradecenoyl-CoA + 0.0005 (9Z,12Z,15Z,18Z)-tetracosatetraenoyl-CoA + 0.0005 (9Z,12Z,15Z,18Z,21Z)-tetracosapentaenoyl-CoA + 0.0005 10,13,16,19-docosatetraenoyl-CoA + 0.0005 10,13,16-docosatrienoyl-CoA + 0.0005 12,15,18,21-tetracosatetraenoyl-CoA + 0.0005 13,16,19-docosatrienoyl-CoA + 0.0005 5-tetradecenoyl-CoA + 0.0105 7-hexadecenoyl-CoA + 0.0005 9-eicosenoyl-CoA + 0.0005 9-heptadecenoyl-CoA + 0.0709 arachidonyl-CoA + 0.0271 cis-vaccenoyl-CoA + 0.0228 dihomo-gamma-linolenoyl-CoA + 0.0005 docosanoyl-CoA + 0.0005 eicosanoyl-CoA + 0.0036 gamma-linolenoyl-CoA + 0.0005 heneicosanoyl-CoA + 0.0005 heptadecanoyl-CoA + 0.0005 hexacosanoyl-CoA + 0.0005 hexacosenoyl-CoA + 0.0005 lauroyl-CoA + 0.0047 linolenoyl-CoA + 0.2479 linoleoyl-CoA + 0.0054 myristoyl-CoA + 0.0005 nonadecanoyl-CoA + 0.1143 oleoyl-CoA + 0.0005 palmitoleoyl-CoA + 0.2781 palmitoyl-CoA + 0.0005 pentadecanoyl-CoA + 0.1271 stearoyl-CoA + 0.0005 tetracosanoyl-CoA + 0.0005 tricosanoyl-CoA + 0.0005 tridecanoyl-CoA => acyl-CoA-LD-PC pool (liver tissue) in the cytosol. MAR00548, no gene assigned. PMID 16137925.
- 0.0005 (10Z)-heptadecenoyl-CoA + 0.0005 (11Z)-docosenoyl-CoA + 0.0005 (11Z)-eicosenoyl-CoA + 0.0005 (11Z,14Z)-eicosadienoyl-CoA + 0.0005 (11Z,14Z,17Z)-eicosatrienoyl-CoA + 0.0005 (13Z)-docosenoyl-CoA + 0.0005 (13Z)-eicosenoyl-CoA + 0.0005 (13Z)-octadecenoyl-CoA + 0.0005 (13Z,16Z)-docosadienoyl-CoA + 0.0005 (15Z)-tetracosenoyl-CoA + 0.0052 (4Z,7Z,10Z,13Z,16Z)-docosapentaenoyl-CoA + 0.0459 (4Z,7Z,10Z,13Z,16Z,19Z)-docosahexaenoyl-CoA + 0.0005 (5Z,8Z,11Z)-eicosatrienoyl-CoA + 0.0221 (5Z,8Z,11Z,14Z,17Z)-eicosapentaenoyl-CoA + 0.0005 (6Z,9Z)-octadecadienoyl-CoA + 0.0025 (6Z,9Z,12Z,15Z)-octadecatetraenoyl-CoA + 0.0005 (6Z,9Z,12Z,15Z,18Z)-tetracosapentaenoyl-CoA + 0.0005 (6Z,9Z,12Z,15Z,18Z,21Z)-tetracosahexaenoyl-CoA + 0.0005 (7Z)-octadecenoyl-CoA + 0.0005 (7Z)-tetradecenoyl-CoA + 0.0007 (7Z,10Z,13Z,16Z)-docosatetraenoyl-CoA + 0.0067 (7Z,10Z,13Z,16Z,19Z)-docosapentaenoyl-CoA + 0.0005 (8Z,11Z)-eicosadienoyl-CoA + 0.0163 (8Z,11Z,14Z,17Z)-eicosatetraenoyl-CoA + 0.0005 (9E)-octadecenoyl-CoA + 0.0005 (9E)-tetradecenoyl-CoA + 0.0005 (9Z,12Z,15Z,18Z)-tetracosatetraenoyl-CoA + 0.0005 (9Z,12Z,15Z,18Z,21Z)-tetracosapentaenoyl-CoA + 0.0005 10,13,16,19-docosatetraenoyl-CoA + 0.0005 10,13,16-docosatrienoyl-CoA + 0.0005 12,15,18,21-tetracosatetraenoyl-CoA + 0.0005 13,16,19-docosatrienoyl-CoA + 0.0005 5-tetradecenoyl-CoA + 0.0327 7-hexadecenoyl-CoA + 0.0005 9-eicosenoyl-CoA + 0.0005 9-heptadecenoyl-CoA + 0.2125 arachidonyl-CoA + 0.0285 cis-vaccenoyl-CoA + 0.0411 dihomo-gamma-linolenoyl-CoA + 0.0005 docosanoyl-CoA + 0.0005 eicosanoyl-CoA + 0.0011 gamma-linolenoyl-CoA + 0.0005 heneicosanoyl-CoA + 0.0005 heptadecanoyl-CoA + 0.0005 hexacosanoyl-CoA + 0.0005 hexacosenoyl-CoA + 0.0005 lauroyl-CoA + 0.0166 linolenoyl-CoA + 0.1312 linoleoyl-CoA + 0.0319 myristoyl-CoA + 0.0005 nonadecanoyl-CoA + 0.0619 oleoyl-CoA + 0.0005 palmitoleoyl-CoA + 0.1243 palmitoyl-CoA + 0.0005 pentadecanoyl-CoA + 0.1983 stearoyl-CoA + 0.0005 tetracosanoyl-CoA + 0.0005 tricosanoyl-CoA + 0.0005 tridecanoyl-CoA => acyl-CoA-LD-PE pool (liver tissue) in the cytosol. MAR00549, no gene assigned. PMID 16137926.
- 0.0005 (10Z)-heptadecenoyl-CoA + 0.0005 (11Z)-docosenoyl-CoA + 0.0005 (11Z)-eicosenoyl-CoA + 0.0005 (11Z,14Z)-eicosadienoyl-CoA + 0.0005 (11Z,14Z,17Z)-eicosatrienoyl-CoA + 0.0005 (13Z)-docosenoyl-CoA + 0.0005 (13Z)-eicosenoyl-CoA + 0.0005 (13Z)-octadecenoyl-CoA + 0.0005 (13Z,16Z)-docosadienoyl-CoA + 0.0005 (15Z)-tetracosenoyl-CoA + 0.0055 (4Z,7Z,10Z,13Z,16Z)-docosapentaenoyl-CoA + 0.0931 (4Z,7Z,10Z,13Z,16Z,19Z)-docosahexaenoyl-CoA + 0.0005 (5Z,8Z,11Z)-eicosatrienoyl-CoA + 0.0286 (5Z,8Z,11Z,14Z,17Z)-eicosapentaenoyl-CoA + 0.0005 (6Z,9Z)-octadecadienoyl-CoA + 0.0025 (6Z,9Z,12Z,15Z)-octadecatetraenoyl-CoA + 0.0005 (6Z,9Z,12Z,15Z,18Z)-tetracosapentaenoyl-CoA + 0.0005 (6Z,9Z,12Z,15Z,18Z,21Z)-tetracosahexaenoyl-CoA + 0.0005 (7Z)-octadecenoyl-CoA + 0.0005 (7Z)-tetradecenoyl-CoA + 0.0043 (7Z,10Z,13Z,16Z)-docosatetraenoyl-CoA + 0.0329 (7Z,10Z,13Z,16Z,19Z)-docosapentaenoyl-CoA + 0.0005 (8Z,11Z)-eicosadienoyl-CoA + 0.0174 (8Z,11Z,14Z,17Z)-eicosatetraenoyl-CoA + 0.0005 (9E)-octadecenoyl-CoA + 0.0005 (9E)-tetradecenoyl-CoA + 0.0005 (9Z,12Z,15Z,18Z)-tetracosatetraenoyl-CoA + 0.0005 (9Z,12Z,15Z,18Z,21Z)-tetracosapentaenoyl-CoA + 0.0005 10,13,16,19-docosatetraenoyl-CoA + 0.0005 10,13,16-docosatrienoyl-CoA + 0.0005 12,15,18,21-tetracosatetraenoyl-CoA + 0.0005 13,16,19-docosatrienoyl-CoA + 0.0005 5-tetradecenoyl-CoA + 0.0058 7-hexadecenoyl-CoA + 0.0005 9-eicosenoyl-CoA + 0.0005 9-heptadecenoyl-CoA + 0.2005 arachidonyl-CoA + 0.0131 cis-vaccenoyl-CoA + 0.0089 dihomo-gamma-linolenoyl-CoA + 0.0005 docosanoyl-CoA + 0.0005 eicosanoyl-CoA + 0.0011 gamma-linolenoyl-CoA + 0.0005 heneicosanoyl-CoA + 0.0005 heptadecanoyl-CoA + 0.0005 hexacosanoyl-CoA + 0.0005 hexacosenoyl-CoA + 0.0005 lauroyl-CoA + 0.0035 linolenoyl-CoA + 0.0177 linoleoyl-CoA + 0.0055 myristoyl-CoA + 0.0005 nonadecanoyl-CoA + 0.0323 oleoyl-CoA + 0.0005 palmitoleoyl-CoA + 0.0337 palmitoyl-CoA + 0.0005 pentadecanoyl-CoA + 0.4731 stearoyl-CoA + 0.0005 tetracosanoyl-CoA + 0.0005 tricosanoyl-CoA + 0.0005 tridecanoyl-CoA => acyl-CoA-LD-PS pool (liver tissue) in the cytosol. MAR00550, no gene assigned. PMID 16137927.
- 0.0005 (10Z)-heptadecenoyl-CoA + 0.0005 (11Z)-docosenoyl-CoA + 0.0005 (11Z)-eicosenoyl-CoA + 0.0005 (11Z,14Z)-eicosadienoyl-CoA + 0.0005 (11Z,14Z,17Z)-eicosatrienoyl-CoA + 0.0005 (13Z)-docosenoyl-CoA + 0.0005 (13Z)-eicosenoyl-CoA + 0.0005 (13Z)-octadecenoyl-CoA + 0.0005 (13Z,16Z)-docosadienoyl-CoA + 0.0005 (15Z)-tetracosenoyl-CoA + 0.0124 (4Z,7Z,10Z,13Z,16Z)-docosapentaenoyl-CoA + 0.0269 (4Z,7Z,10Z,13Z,16Z,19Z)-docosahexaenoyl-CoA + 0.0005 (5Z,8Z,11Z)-eicosatrienoyl-CoA + 0.0043 (5Z,8Z,11Z,14Z,17Z)-eicosapentaenoyl-CoA + 0.0005 (6Z,9Z)-octadecadienoyl-CoA + 0.0027 (6Z,9Z,12Z,15Z)-octadecatetraenoyl-CoA + 0.0005 (6Z,9Z,12Z,15Z,18Z)-tetracosapentaenoyl-CoA + 0.0005 (6Z,9Z,12Z,15Z,18Z,21Z)-tetracosahexaenoyl-CoA + 0.0005 (7Z)-octadecenoyl-CoA + 0.0005 (7Z)-tetradecenoyl-CoA + 0.0031 (7Z,10Z,13Z,16Z)-docosatetraenoyl-CoA + 0.0101 (7Z,10Z,13Z,16Z,19Z)-docosapentaenoyl-CoA + 0.0005 (8Z,11Z)-eicosadienoyl-CoA + 0.0179 (8Z,11Z,14Z,17Z)-eicosatetraenoyl-CoA + 0.0005 (9E)-octadecenoyl-CoA + 0.0005 (9E)-tetradecenoyl-CoA + 0.0005 (9Z,12Z,15Z,18Z)-tetracosatetraenoyl-CoA + 0.0005 (9Z,12Z,15Z,18Z,21Z)-tetracosapentaenoyl-CoA + 0.0005 10,13,16,19-docosatetraenoyl-CoA + 0.0005 10,13,16-docosatrienoyl-CoA + 0.0005 12,15,18,21-tetracosatetraenoyl-CoA + 0.0005 13,16,19-docosatrienoyl-CoA + 0.0005 5-tetradecenoyl-CoA + 0.0053 7-hexadecenoyl-CoA + 0.0005 9-eicosenoyl-CoA + 0.0005 9-heptadecenoyl-CoA + 0.2118 arachidonyl-CoA + 0.0266 cis-vaccenoyl-CoA + 0.0228 dihomo-gamma-linolenoyl-CoA + 0.0005 docosanoyl-CoA + 0.0005 eicosanoyl-CoA + 0.0012 gamma-linolenoyl-CoA + 0.0005 heneicosanoyl-CoA + 0.0005 heptadecanoyl-CoA + 0.0005 hexacosanoyl-CoA + 0.0005 hexacosenoyl-CoA + 0.0005 lauroyl-CoA + 0.0019 linolenoyl-CoA + 0.0678 linoleoyl-CoA + 0.0056 myristoyl-CoA + 0.0005 nonadecanoyl-CoA + 0.136 oleoyl-CoA + 0.0005 palmitoleoyl-CoA + 0.0678 palmitoyl-CoA + 0.0005 pentadecanoyl-CoA + 0.3553 stearoyl-CoA + 0.0005 tetracosanoyl-CoA + 0.0005 tricosanoyl-CoA + 0.0005 tridecanoyl-CoA => acyl-CoA-LD-PI pool (liver tissue) in the cytosol. MAR00551, no gene assigned. PMID 16137928.
- 0.002 (10Z)-heptadecenoyl-CoA + 0.002 (11Z)-docosenoyl-CoA + 0.002 (11Z)-eicosenoyl-CoA + 0.002 (11Z,14Z)-eicosadienoyl-CoA + 0.002 (11Z,14Z,17Z)-eicosatrienoyl-CoA + 0.002 (13Z)-docosenoyl-CoA + 0.002 (13Z)-eicosenoyl-CoA + 0.002 (13Z)-octadecenoyl-CoA + 0.002 (13Z,16Z)-docosadienoyl-CoA + 0.002 (15Z)-tetracosenoyl-CoA + 0.002 (4Z,7Z,10Z,13Z,16Z)-docosapentaenoyl-CoA + 0.003 (4Z,7Z,10Z,13Z,16Z,19Z)-docosahexaenoyl-CoA + 0.002 (5Z,8Z,11Z)-eicosatrienoyl-CoA + 0.0068 (5Z,8Z,11Z,14Z,17Z)-eicosapentaenoyl-CoA + 0.002 (6Z,9Z)-octadecadienoyl-CoA + 0.002 (6Z,9Z,12Z,15Z)-octadecatetraenoyl-CoA + 0.002 (6Z,9Z,12Z,15Z,18Z)-tetracosapentaenoyl-CoA + 0.002 (6Z,9Z,12Z,15Z,18Z,21Z)-tetracosahexaenoyl-CoA + 0.002 (7Z)-octadecenoyl-CoA + 0.002 (7Z)-tetradecenoyl-CoA + 0.002 (7Z,10Z,13Z,16Z)-docosatetraenoyl-CoA + 0.002 (7Z,10Z,13Z,16Z,19Z)-docosapentaenoyl-CoA + 0.002 (8Z,11Z)-eicosadienoyl-CoA + 0.002 (8Z,11Z,14Z,17Z)-eicosatetraenoyl-CoA + 0.002 (9E)-octadecenoyl-CoA + 0.002 (9E)-tetradecenoyl-CoA + 0.002 (9Z,12Z,15Z,18Z)-tetracosatetraenoyl-CoA + 0.002 (9Z,12Z,15Z,18Z,21Z)-tetracosapentaenoyl-CoA + 0.002 10,13,16,19-docosatetraenoyl-CoA + 0.002 10,13,16-docosatrienoyl-CoA + 0.002 12,15,18,21-tetracosatetraenoyl-CoA + 0.002 13,16,19-docosatrienoyl-CoA + 0.002 5-tetradecenoyl-CoA + 0.0358 7-hexadecenoyl-CoA + 0.002 9-eicosenoyl-CoA + 0.002 9-heptadecenoyl-CoA + 0.0136 arachidonyl-CoA + 0.0453 cis-vaccenoyl-CoA + 0.002 dihomo-gamma-linolenoyl-CoA + 0.002 docosanoyl-CoA + 0.002 eicosanoyl-CoA + 0.002 gamma-linolenoyl-CoA + 0.002 heneicosanoyl-CoA + 0.002 heptadecanoyl-CoA + 0.002 hexacosanoyl-CoA + 0.002 hexacosenoyl-CoA + 0.002 lauroyl-CoA + 0.0075 linolenoyl-CoA + 0.025 linoleoyl-CoA + 0.011 myristoyl-CoA + 0.002 nonadecanoyl-CoA + 0.061 oleoyl-CoA + 0.002 palmitoleoyl-CoA + 0.557 palmitoyl-CoA + 0.002 pentadecanoyl-CoA + 0.138 stearoyl-CoA + 0.002 tetracosanoyl-CoA + 0.002 tricosanoyl-CoA + 0.002 tridecanoyl-CoA => acyl-CoA-LD-SM pool (liver tissue) in the cytosol. MAR00552, no gene assigned. PMID 16137929.
- 0.0001 (10Z)-heptadecenoyl-CoA + 0.0001 (11Z)-docosenoyl-CoA + 0.0001 (11Z)-eicosenoyl-CoA + 0.0001 (11Z,14Z)-eicosadienoyl-CoA + 0.0001 (11Z,14Z,17Z)-eicosatrienoyl-CoA + 0.0001 (13Z)-docosenoyl-CoA + 0.0001 (13Z)-eicosenoyl-CoA + 0.0001 (13Z)-octadecenoyl-CoA + 0.0001 (13Z,16Z)-docosadienoyl-CoA + 0.0001 (15Z)-tetracosenoyl-CoA + 0.0016 (4Z,7Z,10Z,13Z,16Z)-docosapentaenoyl-CoA + 0.0081 (4Z,7Z,10Z,13Z,16Z,19Z)-docosahexaenoyl-CoA + 0.0001 (5Z,8Z,11Z)-eicosatrienoyl-CoA + 0.0003 (5Z,8Z,11Z,14Z,17Z)-eicosapentaenoyl-CoA + 0.0001 (6Z,9Z)-octadecadienoyl-CoA + 0.0025 (6Z,9Z,12Z,15Z)-octadecatetraenoyl-CoA + 0.0001 (6Z,9Z,12Z,15Z,18Z)-tetracosapentaenoyl-CoA + 0.0001 (6Z,9Z,12Z,15Z,18Z,21Z)-tetracosahexaenoyl-CoA + 0.0001 (7Z)-octadecenoyl-CoA + 0.0001 (7Z)-tetradecenoyl-CoA + 0.0032 (7Z,10Z,13Z,16Z)-docosatetraenoyl-CoA + 0.0018 (7Z,10Z,13Z,16Z,19Z)-docosapentaenoyl-CoA + 0.0001 (8Z,11Z)-eicosadienoyl-CoA + 0.0001 (8Z,11Z,14Z,17Z)-eicosatetraenoyl-CoA + 0.0001 (9E)-octadecenoyl-CoA + 0.0001 (9E)-tetradecenoyl-CoA + 0.0001 (9Z,12Z,15Z,18Z)-tetracosatetraenoyl-CoA + 0.0001 (9Z,12Z,15Z,18Z,21Z)-tetracosapentaenoyl-CoA + 0.0001 10,13,16,19-docosatetraenoyl-CoA + 0.0001 10,13,16-docosatrienoyl-CoA + 0.0001 12,15,18,21-tetracosatetraenoyl-CoA + 0.0001 13,16,19-docosatrienoyl-CoA + 0.0001 5-tetradecenoyl-CoA + 0.0229 7-hexadecenoyl-CoA + 0.0001 9-eicosenoyl-CoA + 0.0001 9-heptadecenoyl-CoA + 0.0521 arachidonyl-CoA + 0.0217 cis-vaccenoyl-CoA + 0.0023 dihomo-gamma-linolenoyl-CoA + 0.0001 docosanoyl-CoA + 0.0001 eicosanoyl-CoA + 0.003 gamma-linolenoyl-CoA + 0.0001 heneicosanoyl-CoA + 0.0001 heptadecanoyl-CoA + 0.0001 hexacosanoyl-CoA + 0.0001 hexacosenoyl-CoA + 0.0001 lauroyl-CoA + 0.0119 linolenoyl-CoA + 0.281 linoleoyl-CoA + 0.0024 myristoyl-CoA + 0.0001 nonadecanoyl-CoA + 0.4226 oleoyl-CoA + 0.0001 palmitoleoyl-CoA + 0.12 palmitoyl-CoA + 0.0001 pentadecanoyl-CoA + 0.0384 stearoyl-CoA + 0.0001 tetracosanoyl-CoA + 0.0001 tricosanoyl-CoA + 0.0001 tridecanoyl-CoA => acyl-CoA-bile-PC pool in the cytosol. MAR00553, no gene assigned. PMID 3111757.
- cholesterol-ester pool <=> 0.0004 cholesterol-ester-10,13,16,19-docosa + 0.0004 cholesterol-ester-10,13,16-docosa + 0.0004 cholesterol-ester-10-hepta + 0.0004 cholesterol-ester-11,14,17-eico + 0.0004 cholesterol-ester-11,14-eicosa + 0.0004 cholesterol-ester-11-docose + 0.0004 cholesterol-ester-11-eico + 0.0004 cholesterol-ester-12,15,18,21-tetracosa + 0.0004 cholesterol-ester-13,16,19-doco + 0.0004 cholesterol-ester-13,16-docosa + 0.0004 cholesterol-ester-13-docose + 0.0004 cholesterol-ester-13-eicose + 0.0004 cholesterol-ester-13-octade + 0.0004 cholesterol-ester-15-tetra + 0.0278 cholesterol-ester-4,7,10,13,16,19-doco + 0.0038 cholesterol-ester-4,7,10,13,16-docosa + 0.0116 cholesterol-ester-5,8,11,14,17-eico + 0.0004 cholesterol-ester-5,8,11-eico + 0.0004 cholesterol-ester-5-tetra + 0.0004 cholesterol-ester-6,9,12,15,18,21-tetra + 0.0004 cholesterol-ester-6,9,12,15,18-tetraco + 0.0025 cholesterol-ester-6,9,12,15-octa + 0.0004 cholesterol-ester-6,9-octa + 0.0059 cholesterol-ester-7,10,13,16,19-docosa + 0.0014 cholesterol-ester-7,10,13,16-docosa + 0.0004 cholesterol-ester-7-hexa + 0.0004 cholesterol-ester-7-octade + 0.0004 cholesterol-ester-7-tetrade + 0.0115 cholesterol-ester-8,11,14,17-eico + 0.0004 cholesterol-ester-8,11-eico + 0.0004 cholesterol-ester-9,12,15,18,21-tetra + 0.0004 cholesterol-ester-9,12,15,18-tetraco + 0.0004 cholesterol-ester-9-eicose + 0.0004 cholesterol-ester-9-heptade + 0.0004 cholesterol-ester-9-octa + 0.0004 cholesterol-ester-9-tetrade + 0.1083 cholesterol-ester-arach + 0.025 cholesterol-ester-cis-vac + 0.0215 cholesterol-ester-dihomo-gamma + 0.0004 cholesterol-ester-docosa + 0.0004 cholesterol-ester-eico + 0.0029 cholesterol-ester-gamma-lin + 0.0004 cholesterol-ester-heneico + 0.0004 cholesterol-ester-hepta + 0.0004 cholesterol-ester-hexacosa + 0.0004 cholesterol-ester-hexecose + 0.0004 cholesterol-ester-laur + 0.1915 cholesterol-ester-lin + 0.0084 cholesterol-ester-linolen + 0.0133 cholesterol-ester-myrist + 0.0004 cholesterol-ester-nanode + 0.1545 cholesterol-ester-ol + 0.222 cholesterol-ester-palm + 0.0219 cholesterol-ester-palmn + 0.0004 cholesterol-ester-penta + 0.1498 cholesterol-ester-stea + 0.0004 cholesterol-ester-tetraco + 0.0004 cholesterol-ester-trico + 0.0004 cholesterol-ester-tridec in the endoplasmic reticulum. cholesterol-ester pool formation and breakdown, no gene assigned.